Lipoic acid metabolism in Saccharomyces cerevisiae S288C
Subsystem of The Consensus Genome-Scale Metabolic Model of Yeast (sys-bio/temp-biomodels), a genome-scale metabolic model of Saccharomyces cerevisiae S288C. It holds 5 reactions and 3 genes.
The model file names no subsystems; reactions are grouped by the subsystem or pathway that their identifiers have in BiGG, VMH, KEGG or MetaCyc, so a group may be only a fragment of its pathway.

1. Putative lipoate-protein ligase A (EC 6.3.1.20) (Altered inheritance rate of mitochondria protein 22) (r_4256)
   ATP + H+ + (R)-Lipoate → diphosphate + Lipoyl-AMP  (cytoplasm)
   Genes: AIM22
   Note: NOTES: added after new annotation (PR #142)

2. octanoyl-[acp]:protein N6-octanoyltransferase (r_4280), EC 2.3.1.181
   octanoyl-ACP + Apoprotein ⇌ ACP1 + Protein N6-(octanoyl)lysine  (mitochondrion)
   Genes: LIP2
   Note: NOTES: added after new annotation (PR #142)

3. lipoyl-[acp]:protein N6-lipoyltransferase (r_4281), EC 2.3.1.181
   Apoprotein + Lipoyl-[acp] ⇌ ACP1 + Protein N6-(lipoyl)lysine  (mitochondrion)
   Genes: LIP2
   Note: NOTES: added after new annotation (PR #142)

4. protein N6-(octanoyl)lysine:sulfur sulfurtransferase (r_4323), EC 2.8.1.8
   2 S-adenosyl-L-methionine + Protein N6-(octanoyl)lysine + 2 Sulfur donor ⇌ 2 L-methionine + Protein N6-(lipoyl)lysine + 2 5'-Deoxyadenosine  (mitochondrion)
   Genes: LIP5
   Note: NOTES: added after new annotation (PR #142)

5. octanoyl-[acp]:sulfur sulfurtransferase (r_4324), EC 2.8.1.8
   octanoyl-ACP + 2 S-adenosyl-L-methionine + 2 Sulfur donor ⇌ 2 L-methionine + Lipoyl-[acp] + 2 5'-Deoxyadenosine  (mitochondrion)
   Genes: LIP5
   Note: NOTES: added after new annotation (PR #142)